Purine catabolism in Haemophilus influenzae R2846
Subsystem of AGORA 1.03 Haemophilus influenzae R2846, a genome-scale metabolic model of Haemophilus influenzae R2846. It holds 8 reactions and 7 genes.

reaction | equation | compartment | EC | gene rule | PMID
5aizc decarboxylase | 5-amino-1-(5-phospho-D-ribosyl)imidazole-4-carboxylate + proton -> 5-amino-1-(5-phospho-D-ribosyl)imidazole + carbon dioxide | cytosol | - | (g.545.peg.474 and g.545.peg.8) or g.545.peg.8 or g.545.peg.474 | -
5-Nucleotidase (IMP) | Water + IMP -> Inosine + hydrogenphosphate | cytosol | 3.1.3.5, 3.1.3.99 | g.545.peg.1584 | -
Purine-Nucleoside Phosphorylase (Inosine) | Inosine + hydrogenphosphate <-> Hypoxanthine + alpha-D-Ribose 1-phosphate | cytosol | 2.4.2.1, 2.4.2.15 | g.545.peg.1294 | -
Purine-Nucleoside Phosphorylase (Deoxyinosine) | Deoxyinosine + hydrogenphosphate <-> 2-Deoxy-D-ribose 1-phosphate + Hypoxanthine | cytosol | 2.4.2.1, 2.4.2.4 | g.545.peg.1294 | -
Purine-Nucleoside Phosphorylase (Deoxyadenosine) | 2-deoxyadenosine + hydrogenphosphate <-> 2-Deoxy-D-ribose 1-phosphate + Adenine | cytosol | 2.4.2.1 | g.545.peg.1294 | -
Purine-Nucleoside Phosphorylase (Deoxyguanosine) | Deoxyguanosine + hydrogenphosphate <-> 2-Deoxy-D-ribose 1-phosphate + Guanine | cytosol | 2.4.2.1, 2.4.2.4 | g.545.peg.1294 | -
Purine-Nucleoside Phosphorylase (Guanosine) | Guanosine + hydrogenphosphate <-> Guanine + alpha-D-Ribose 1-phosphate | cytosol | 2.4.2.1, 2.4.2.15 | g.545.peg.1294 | -
Xanthine phosphoribosyltransferase, reversible | Diphosphate + Xanthosine 5-phosphate <-> 5-Phospho-alpha-D-ribose 1-diphosphate + Xanthine | cytosol | - | g.545.peg.675 or (g.545.peg.125 or g.545.peg.372) | -

Genes: g.545.peg.474, g.545.peg.8, g.545.peg.1584, g.545.peg.1294, g.545.peg.675, g.545.peg.125, g.545.peg.372